Reactions with no subsystem in Shewanella baltica (strain OS223) (part 6 of 6)
Subsystem of Path2Models BMID000000141996, a genome-scale metabolic model of Shewanella baltica (strain OS223). It holds 867 reactions and 649 genes.

725. 1,4-alpha-D-Glucan:orthophosphate alpha-D-glucosyltransferase (MNXR59286_i), EC 2.4.1.1
   linear maltodextrin + phosphate ⇌ linear maltodextrin + alpha-D-glucose 1-phosphate(2-)  (intracellular)
   Genes: MetaCyc_GJ6Y_3128_MONOMER
   KEGG R01821, R06050

726. MNXR62565_i, EC 3.2.1.-
   starch + H2O ⇌ D-glucopyranose + linear maltodextrin + beta-maltose  (intracellular)
   Genes: MetaCyc_GJ6Y_2389_MONOMER or MetaCyc_GJ6Y_2392_MONOMER or MetaCyc_GJ6Y_2393_MONOMER

727. MNXR61690_i, EC 3.2.1.141
   alpha,alpha-trehalose + linear maltodextrin ⇌ a maltooligosyl-trehalose  (intracellular)
   Genes: MetaCyc_GJ6Y_2389_MONOMER or MetaCyc_GJ6Y_2392_MONOMER or MetaCyc_GJ6Y_2393_MONOMER

728. MNXR61837_i, EC 5.4.99.15
   linear maltodextrin ⇌ a maltooligosyl-trehalose  (intracellular)

729. MNXR63227_i, EC 3.2.1.68
   H2O + glycogen ⇌ linear maltodextrin  (intracellular)
   Genes: MetaCyc_GJ6Y_3129_MONOMER

730. MNXR39730_i, EC 2.4.1.25
   beta-D-glucose + alpha-maltotetraose ⇌ alpha-maltotriose + beta-maltose  (intracellular)
   Genes: MetaCyc_GJ6Y_3131_MONOMER

731. MNXR61672_i, EC 3.2.1.1
   starch + H2O ⇌ glucose + beta-maltose  (intracellular)
   Genes: MetaCyc_GJ6Y_2389_MONOMER or MetaCyc_GJ6Y_2392_MONOMER or MetaCyc_GJ6Y_2393_MONOMER

732. MNXR39720_i, EC 3.2.1.20
   H2O + alpha-maltotriose ⇌ beta-maltose + alpha-D-glucose  (intracellular)
   Genes: MetaCyc_GJ6Y_2094_MONOMER or MetaCyc_GJ6Y_2236_MONOMER

733. MNXR63885_i, EC 2.4.1.1
   phosphate + alpha-D-glucose ⇌ alpha-D-glucose 1-phosphate(2-) + alpha-D-glucose  (intracellular)
   Genes: MetaCyc_GJ6Y_3128_MONOMER

734. MNXR36795_i, EC 2.4.1.230
   phosphate + α-kojibiose ⇌ beta-D-glucose 1-phosphate(2-) + alpha-D-glucose  (intracellular)
   Genes: MetaCyc_GJ6Y_3064_MONOMER

735. MNXR37313_i
   beta-D-glucose 1-phosphate(2-) ⇌ alpha-D-glucose 1-phosphate(2-)  (intracellular)

736. MNXR61973_i, EC 2.4.1.1
   limit dextrin + alpha-D-glucose 1-phosphate(2-) ⇌ glycogen + phosphate  (intracellular)
   Genes: MetaCyc_GJ6Y_3128_MONOMER

737. MNXR37145_i, EC 2.4.1.1
   alpha-maltotetraose + alpha-D-glucose 1-phosphate(2-) ⇌ glycogen + phosphate  (intracellular)
   Genes: MetaCyc_GJ6Y_3128_MONOMER

738. MNXR19760_i, EC 3.2.1.3
   H2O + glycogen ⇌ beta-D-glucose + glycogen  (intracellular)
   Genes: MetaCyc_GJ6Y_2087_MONOMER

739. MNXR63103_i, EC 3.2.1.21
   H2O + linustatin ⇌ beta-D-glucose + linamarin  (intracellular)
   Genes: MetaCyc_GJ6Y_3278_MONOMER

740. MNXR63102_i, EC 3.2.1.21
   H2O + (R)-4-hydroxymandelonitrile beta-D-glucoside ⇌ beta-D-glucose + hydrogen cyanide + 4-hydroxybenzaldehyde  (intracellular)
   Genes: MetaCyc_GJ6Y_3278_MONOMER

741. cellobiose glucohydrolase (MNXR10073_i), EC 3.2.1.108, 3.2.1.21, 3.2.1.74
   2 beta-D-glucose ⇌ beta-cellobiose + H2O  (intracellular)
   Genes: MetaCyc_GJ6Y_3278_MONOMER
   KEGG R06092

742. MNXR49061_i, EC 3.2.1.21
   beta-D-glucose + a non glucosylated glucose acceptor ⇌ beta-D-glucoside + H2O  (intracellular)
   Genes: MetaCyc_GJ6Y_3278_MONOMER

743. MNXR23025_i, EC 3.2.1.21
   H2O + cis-beta-D-glucosyl-2-hydroxycinnamate ⇌ beta-D-glucose + cis-2-coumarate  (intracellular)
   Genes: MetaCyc_GJ6Y_3278_MONOMER

744. MNXR63104_i, EC 3.2.1.21
   H2O + neolinustatin ⇌ beta-D-glucose + lotaustralin  (intracellular)
   Genes: MetaCyc_GJ6Y_3278_MONOMER

745. MNXR19762_i, EC 3.2.1.33
   beta-D-glucose + a debranched limit dextrin ⇌ a limit dextrin with short branches + H2O  (intracellular)

746. MNXR63669_i, EC 2.4.1.25
   limit dextrin ⇌ a limit dextrin with short branches  (intracellular)
   Genes: MetaCyc_GJ6Y_3131_MONOMER

747. MNXR23576_i, EC 3.2.1.3
   H2O + a debranched limit dextrin ⇌ beta-D-glucose  (intracellular)
   Genes: MetaCyc_GJ6Y_2087_MONOMER

748. MNXR37629_i, EC 2.4.1.1
   a long-linear glucan + phosphate ⇌ a long-linear glucan + alpha-D-glucose 1-phosphate(2-)  (intracellular)
   Genes: MetaCyc_GJ6Y_3128_MONOMER

749. MNXR37560_i, EC 2.4.1.1
   a linear malto-oligosaccharide + phosphate ⇌ a linear malto-oligosaccharide + alpha-D-glucose 1-phosphate(2-)  (intracellular)
   Genes: MetaCyc_GJ6Y_3128_MONOMER

750. MNXR37839_i, EC 2.4.1.1
   alpha-D-glucose 1-phosphate(2-) ⇌ a debranched limit dextrin + phosphate  (intracellular)
   Genes: MetaCyc_GJ6Y_3128_MONOMER

751. MNXR63884_i, EC 3.2.1.33
   H2O + limit dextrin ⇌ alpha-maltotetraose + a debranched limit dextrin  (intracellular)
   Genes: MetaCyc_GJ6Y_3129_MONOMER

752. MNXR39737_i, EC 2.4.1.1
   alpha-maltotriose + alpha-D-glucose 1-phosphate(2-) ⇌ alpha-maltotetraose + phosphate  (intracellular)
   Genes: MetaCyc_GJ6Y_3128_MONOMER

753. MNXR61734_i, EC 3.2.1.1, 3.2.1.98
   H2O + alpha-D-glucose ⇌ alpha-maltohexaose + alpha-D-glucose  (intracellular)
   Genes: MetaCyc_GJ6Y_2389_MONOMER or MetaCyc_GJ6Y_2392_MONOMER or MetaCyc_GJ6Y_2393_MONOMER

754. MNXR61869_i, EC 3.2.1.1
   H2O + alpha-D-glucose ⇌ alpha-maltopentaose + alpha-D-glucose  (intracellular)
   Genes: MetaCyc_GJ6Y_2389_MONOMER or MetaCyc_GJ6Y_2392_MONOMER or MetaCyc_GJ6Y_2393_MONOMER

755. MNXR62020_i, EC 3.2.1.20
   H2O + alpha-D-glucose ⇌ alpha-D-glucose + alpha-D-glucose  (intracellular)
   Genes: MetaCyc_GJ6Y_2094_MONOMER or MetaCyc_GJ6Y_2236_MONOMER

756. MNXR14493_i, EC 3.2.1.107, 3.2.1.20, 3.2.1.22, 3.2.1.48, 3.2.1.84
   H2O + alpha-maltose ⇌ 2 alpha-D-glucose  (intracellular)
   Genes: MetaCyc_GJ6Y_2094_MONOMER or MetaCyc_GJ6Y_2236_MONOMER

757. MNXR62592_i, EC 2.4.1.25
   alpha-maltotriose + glucan ⇌ D-glucopyranose + glucan  (intracellular)
   Genes: MetaCyc_GJ6Y_3131_MONOMER

758. MNXR49662_i, EC 3.2.1.4
   cellodextrin ⇌ cellulose + H2O  (intracellular)
   Genes: MetaCyc_GJ6Y_794_MONOMER or MetaCyc_GJ6Y_1094_MONOMER or MetaCyc_GJ6Y_1322_MONOMER or MetaCyc_GJ6Y_1442_MONOMER or MetaCyc_GJ6Y_1937_MONOMER or MetaCyc_GJ6Y_2220_MONOMER or MetaCyc_GJ6Y_2234_MONOMER or MetaCyc_GJ6Y_2238_MONOMER or MetaCyc_GJ6Y_3276_MONOMER

759. MNXR37417_i, EC 2.7.1.4
   H(+) + ADP + beta-D-fructofuranose 6-phosphate(2-) ⇌ keto-D-fructose + ATP  (intracellular)
   Genes: MetaCyc_GJ6Y_2979_MONOMER or MetaCyc_GJ6Y_3275_MONOMER

760. MNXR21182_i
   4 H2O + 2 a peptidoglycan dimer (mycobacteria) ⇌ H(+) + a peptidoglycan with D,D cross-links (mycobacteria) + 4 D-alanine zwitterion + ω, mono-trans,octa-cis-decaprenyl diphosphate  (intracellular)
   Genes: MetaCyc_GJ6Y_3796_MONOMER

761. MNXR21372_i, EC 2.4.1.-
   H(+) + ω, mono-trans,octa-cis-decaprenyl diphosphate + a peptidoglycan dimer (mycobacteria) ⇌ 2 N-acetylglucosamine--N-acetylmuramyl-(pentapeptide) pyrophosphoryl-decaprenol  (intracellular)
   Genes: MetaCyc_GJ6Y_3796_MONOMER

762. MNXR21181_i
   4 H2O + 2 a peptidoglycan dimer (mycobacteria) ⇌ H(+) + a peptidoglycan with L,D cross-links (mycobacteria) + 4 D-alanine zwitterion + ω, mono-trans,octa-cis-decaprenyl diphosphate  (intracellular)

763. MNXR62278_i, EC 3.4.16.4
   H(+) + a peptidoglycan with D,D cross-link (S. aureus) + 4 D-alanine zwitterion + Undecaprenyl diphosphate ⇌ 2 a peptidoglycan dimer (S. aureus) + 3 H2O  (intracellular)
   Genes: MetaCyc_GJ6Y_1111_MONOMER or MetaCyc_GJ6Y_2151_MONOMER

764. MNXR62347_i, EC 2.4.1.129
   H(+) + a peptidoglycan dimer (S. aureus) + Undecaprenyl diphosphate ⇌ 2 undecaprenyldiphospho-N-acetyl-(N-acetylglucosaminyl)muramoyl-L-alanyl-D-isoglutaminyl-(glycyl)5-L-lysyl-D-alanyl-D-alanine  (intracellular)
   Genes: MetaCyc_GJ6Y_429_MONOMER or MetaCyc_GJ6Y_1115_MONOMER or MetaCyc_GJ6Y_3796_MONOMER or MetaCyc_GJ6Y_4129_MONOMER

765. MNXR19851_i, EC 3.4.16.4
   D-alanine zwitterion + a N-acetylglucosamine--N-acetylmuramyl-(tetrapeptide) pyrophosphoryl-undecaprenol ⇌ a lipid II + H2O  (intracellular)
   Genes: MetaCyc_GJ6Y_1111_MONOMER or MetaCyc_GJ6Y_2151_MONOMER

766. MNXR62358_i, EC 3.4.16.4
   H(+) + a peptidoglycan with D,D cross-link (E. faecium) + 4 D-alanine zwitterion + Undecaprenyl diphosphate ⇌ 2 a peptidoglycan dimer (E. faeciums) + 3 H2O  (intracellular)
   Genes: MetaCyc_GJ6Y_1111_MONOMER or MetaCyc_GJ6Y_2151_MONOMER

767. MNXR62357_i, EC 2.4.1.129
   H(+) + a peptidoglycan dimer (E. faeciums) + Undecaprenyl diphosphate ⇌ 2 N-acetylmuramoyl-L-alanyl-D-isoglutaminyl-N-(β-D-asparaginyl)-L-lysyl-D-alanyl-D-alanine-diphosphoundecaprenyl-N-acetylglucosamine  (intracellular)
   Genes: MetaCyc_GJ6Y_429_MONOMER or MetaCyc_GJ6Y_1115_MONOMER or MetaCyc_GJ6Y_3796_MONOMER or MetaCyc_GJ6Y_4129_MONOMER

768. MNXR62348_i, EC 3.4.16.4
   a peptidoglycan dimer (meso-diaminopimelate containing) + 2 H2O ⇌ a peptidoglycan with D,D cross-links (meso-diaminopimelate containing) + 2 D-alanine zwitterion + Undecaprenyl diphosphate  (intracellular)
   Genes: MetaCyc_GJ6Y_1111_MONOMER or MetaCyc_GJ6Y_2151_MONOMER

769. MNXR61525_i, EC 2.4.1.129
   undecaprenyldiphosphonato-N-acetyl-(N-acetylglucosaminyl)muramoyl-L-alanyl-gamma-D-glutamyl-L-lysyl-D-alanyl-D-alanine + peptidoglycan ⇌ peptidoglycan + Undecaprenyl diphosphate  (intracellular)
   Genes: MetaCyc_GJ6Y_429_MONOMER or MetaCyc_GJ6Y_1115_MONOMER or MetaCyc_GJ6Y_3796_MONOMER or MetaCyc_GJ6Y_4129_MONOMER

770. MNXR61699_i, EC 3.2.1.17
   H2O + peptidoglycan ⇌ N-acetyl-D-glucosamine + a peptidoglycan with cleaved N-acetyl-glucosamine  (intracellular)
   Genes: MetaCyc_GJ6Y_2755_MONOMER or MetaCyc_GJ6Y_3379_MONOMER

771. MNXR62645_i, EC 3.2.1.52
   H2O + beta-D-GlcpNAc-(1->4)-beta-D-GlcpNAc-(1->4)-beta-D-GlcpNAc ⇌ N-acetyl-D-glucosamine + N,N'-diacetylchitobiose  (intracellular)
   Genes: MetaCyc_GJ6Y_2020_MONOMER or MetaCyc_GJ6Y_3051_MONOMER or MetaCyc_GJ6Y_3316_MONOMER

772. MNXR62355_i, EC 2.4.1.129
   H(+) + a peptidoglycan dimer (tetrapeptide) + Undecaprenyl diphosphate ⇌ 2 N-acetylmuramoyl-L-alanyl-D-isoglutaminyl-N-(β-D-asparaginyl)-L-lysyl-D-alanine-diphosphoundecaprenyl-N-acetylglucosamine  (intracellular)
   Genes: MetaCyc_GJ6Y_429_MONOMER or MetaCyc_GJ6Y_1115_MONOMER or MetaCyc_GJ6Y_3796_MONOMER or MetaCyc_GJ6Y_4129_MONOMER

773. MNXR63920_i, EC 2.4.1.129
   H(+) + a peptidoglycan dimer (meso-diaminopimelate containing) + Undecaprenyl diphosphate ⇌ 2 N-acetylmuramoyl-L-alanyl-D-glutamyl-meso-2,6-diaminopimelyl-D-alanyl-D-alanine-diphosphoundecaprenyl-N-acetylglucosamine  (intracellular)
   Genes: MetaCyc_GJ6Y_971_MONOMER or MetaCyc_GJ6Y_429_MONOMER or MetaCyc_GJ6Y_1115_MONOMER or MetaCyc_GJ6Y_3796_MONOMER or MetaCyc_GJ6Y_4129_MONOMER

774. MNXR63873_i, EC 2.7.7.-
   single-stranded DNA ⇌ a short RNA Segment  (intracellular)
   Genes: MetaCyc_GJ6Y_3271_MONOMER

775. MNXR20666_i, EC 3.1.3.48
   H2O + a protein-L-tyrosine phosphate ⇌ a [protein]-L-tyrosine + phosphate  (intracellular)
   Genes: MetaCyc_GJ6Y_1618_MONOMER or MetaCyc_GJ6Y_2528_MONOMER

776. MNXR62226_i, EC 4.1.2.25
   glycolaldehyde + 2-amino-6-(hydroxymethyl)-7,8-dihydropteridin-4-ol ⇌ 7,8-dihydromonapterin  (intracellular)
   Genes: MetaCyc_GJ6Y_3266_MONOMER

777. MNXR62778_i
   H(+) + H2O + N-methylmyosmine ⇌ H(+) + pseudooxynicotine  (intracellular)

778. ATP:1,6-anhydro-N-acetylmuramate 6-phosphotransferase (MNXR726_i), EC 2.7.1.170
   H2O + 1,6-anhydro-N-acetyl-beta-muramate + ATP ⇌ H(+) + N-acetyl-beta-muramate 6-phosphate + ADP  (intracellular)
   Genes: MetaCyc_GJ6Y_3248_MONOMER
   KEGG R09640

779. 2-Deoxy-D-glucose 6-phosphate phosphohydrolase (MNXR33149_i), EC 3.1.3.68
   H2O + 2-deoxy-D-glucose 6-phosphate ⇌ phosphate + 2-deoxy-D-glucose  (intracellular)
   Genes: MetaCyc_GJ6Y_3964_MONOMER
   KEGG R02587

780. MNXR20373_i, EC 2.7.1.6
   H(+) + alpha-D-galactose 1-phosphate(2-) + ADP ⇌ ATP + alpha-D-galactose  (intracellular)
   Genes: MetaCyc_GJ6Y_675_MONOMER or MetaCyc_GJ6Y_1096_MONOMER

781. MNXR8754_i, EC 5.1.3.3, 5.1.3.-
   beta-D-galactose ⇌ alpha-D-galactose  (intracellular)
   Genes: MetaCyc_GJ6Y_2666_MONOMER or MetaCyc_GJ6Y_674_MONOMER or MetaCyc_GJ6Y_2223_MONOMER

782. MNXR49336_i, EC 5.2.1.8
   peptidylproline (ω = 180) ⇌ peptidylproline (ω = 0)  (intracellular)
   Genes: MetaCyc_GJ6Y_1071_MONOMER or MetaCyc_GJ6Y_1323_MONOMER or MetaCyc_GJ6Y_1819_MONOMER or MetaCyc_GJ6Y_2427_MONOMER or MetaCyc_GJ6Y_2809_MONOMER or MetaCyc_GJ6Y_2845_MONOMER or MetaCyc_GJ6Y_2856_MONOMER or MetaCyc_GJ6Y_3132_MONOMER or MetaCyc_GJ6Y_3190_MONOMER or MetaCyc_GJ6Y_3337_MONOMER or MetaCyc_GJ6Y_3639_MONOMER or MetaCyc_GJ6Y_3795_MONOMER or MetaCyc_GJ6Y_3947_MONOMER

783. beta-Lactamhydrolase (MNXR37040_i), EC 3.5.2.6
   beta-lactam + H2O ⇌ a substituted β-amino acid  (intracellular)
   Genes: MetaCyc_GJ6Y_2156_MONOMER or MetaCyc_GJ6Y_2929_MONOMER or MetaCyc_GJ6Y_857_MONOMER
   KEGG R03743

784. MNXR61645_i, EC 3.1.21.1
   double-stranded DNA ⇌ a 5' phosphodinucleotide + a 5'-phosphooligonucleotide  (intracellular)
   Genes: MetaCyc_GJ6Y_854_MONOMER

785. MNXR63859_i, EC 3.1.11.5
   double-stranded DNA ⇌ a 5'-phosphooligonucleotide  (intracellular)
   Genes: MetaCyc_GJ6Y_2380_MONOMER or MetaCyc_GJ6Y_2381_MONOMER or MetaCyc_GJ6Y_2382_MONOMER

786. MNXR24324_i, EC 3.1.13.1
   AMP + RNase II substrate with no poly-A tail ⇌ RNase II poly-A substrate mRNA  (intracellular)
   Genes: MetaCyc_GJ6Y_544_MONOMER or MetaCyc_GJ6Y_2644_MONOMER or MetaCyc_GJ6Y_746_MONOMER

787. RXN-14026
   CMP + H2O ⇌ cytidine + phosphate  (intracellular)

788. D-arabinose-5-phosphate aldose-ketose-isomerase (MNXR300_i), EC 5.3.1.13
   D-arabinose 5-phosphate ⇌ D-ribulose 5-phosphate(2-)  (intracellular)
   Genes: MetaCyc_GJ6Y_730_MONOMER
   KEGG R01530

789. MNXR4586_i, EC 2.7.1.16, 2.7.1.47
   H(+) + D-ribulose 5-phosphate(2-) + ADP ⇌ ATP + D-ribulose  (intracellular)

790. MNXR62415_i, EC 3.2.1.52
   H2O + an N-acetyl-D-galactosalaminyl-[glycoprotein] ⇌ Polysaccharide + N-acetyl-beta-D-galactosamine  (intracellular)
   Genes: MetaCyc_GJ6Y_2020_MONOMER or MetaCyc_GJ6Y_3051_MONOMER or MetaCyc_GJ6Y_3316_MONOMER

791. MNXR24217_i, EC 3.2.1.-
   a peptidoglycan polymer ⇌ a peptidoglycan polymer with GlcNAc end + a peptidoglycan polymer with 1,6-anhydromuropeptide end  (intracellular)
   Genes: MetaCyc_GJ6Y_1113_MONOMER or MetaCyc_GJ6Y_1818_MONOMER or MetaCyc_GJ6Y_2512_MONOMER

792. MNXR22022_i, EC 3.1.1.1
   H2O + benzyl-6-hydroxy-2-cyclohexene-on-oyl ⇌ H(+) + benzyl alcohol + 6-hydroxy-2-cyclohexen-one-carboxylate  (intracellular)
   Genes: MetaCyc_GJ6Y_1822_MONOMER

793. MNXR22021_i, EC 3.1.1.1
   H2O + salicyl-6-hydroxy-2-cyclohexene-on-oyl ⇌ H(+) + salicyl alcohol + 6-hydroxy-2-cyclohexen-one-carboxylate  (intracellular)
   Genes: MetaCyc_GJ6Y_1822_MONOMER

794. MNXR61712_i, EC 3.2.1.52
   an N-acetyl-β-D-hexosaminide + H2O ⇌ an N-acetyl-β-D-hexosamine + A  (intracellular)
   Genes: MetaCyc_GJ6Y_2020_MONOMER or MetaCyc_GJ6Y_3051_MONOMER or MetaCyc_GJ6Y_3316_MONOMER

795. MNXR21330_i, EC 4.2.1.17
   H2O + 4-coumaroyl-CoA ⇌ 3-(4-hydroxyphenyl)-3-hydroxy-propionyl-CoA  (intracellular)
   Genes: MetaCyc_GJ6Y_820_MONOMER or MetaCyc_GJ6Y_1571_MONOMER or MetaCyc_GJ6Y_2954_MONOMER or MetaCyc_GJ6Y_2955_MONOMER or MetaCyc_GJ6Y_3850_MONOMER

796. MNXR11325_i, EC 2.7.8.26
   H(+) + GMP(3-) + adenosylcobalamin 5'-phosphate ⇌ adenosylcobinamide-GDP + alpha-ribazole 5'-phosphate(2-)  (intracellular)
   Genes: MetaCyc_GJ6Y_1022_MONOMER

797. MNXR22310_i, EC 5.3.3.1
   cholest-4-en-3-one ⇌ cholest-5-en-3-one  (intracellular)
   Genes: MetaCyc_GJ6Y_2899_MONOMER

798. MNXR49853_i, EC 3.4.-.-
   H2O + peptidoglycan D-alanyl-DAP crosslink ⇌ peptidoglycan tetrapeptide, glycan chain 1 + peptidoglycan tetrapeptide, glycan chain 2  (intracellular)
   Genes: MetaCyc_GJ6Y_1001_MONOMER

799. MNXR20037_i, EC 5.3.3.14
   a cis-Δ3-decenoyl-[acp] ⇌ a trans-Δ2-decenoyl-[acp]  (intracellular)

800. MNXR24138_i, EC 4.2.99.18
   a DNA containing a apyrimidinic site ⇌ a damaged DNA pyrimidine  (intracellular)
   Genes: MetaCyc_GJ6Y_2369_MONOMER

801. MNXR20028_i, EC 4.2.99.18
   a 3'-terminal unsaturated sugar + a 5'-phosphopolynucleotide ⇌ a DNA containing abasic site  (intracellular)
   Genes: MetaCyc_GJ6Y_2369_MONOMER

802. MNXR58824_i, EC 2.7.1.167
   H(+) + D-glycero-beta-D-manno-heptose 1,7-bisphosphate + ADP ⇌ D-glycero-D-manno-heptose 7-phosphate + ATP  (intracellular)
   Genes: MetaCyc_GJ6Y_960_MONOMER

803. D-glycero-beta-D-manno-heptose-7-phosphate aldose-ketose-isomerase (MNXR19002_i), EC 5.3.1.28
   sedoheptulose 7-phosphate(2-) ⇌ D-glycero-D-manno-heptose 7-phosphate  (intracellular)
   Genes: MetaCyc_GJ6Y_4111_MONOMER
   KEGG R09768

804. MNXR24190_i, EC 6.5.1.-
   a 3' half-tRNA molecule with a hydroxyl on its 5' end ⇌ a ligated tRNA  (intracellular)
   Genes: MetaCyc_GJ6Y_3799_MONOMER

805. MNXR21736_i, EC 1.11.1.19
   4 H(+) + phthalate(2-) + 2,2'-disulfonyl azobenzene + 3-[(4-amino-6-chloro-1,3,5-triazin-2-yl)amino]benzenesulfonate ⇌ Reactive Blue 5 + hydrogen peroxide  (intracellular)
   Genes: MetaCyc_GJ6Y_3742_MONOMER

806. MNXR63326_i
   H2O + 1D-myo-inositol (2) monophosphate ⇌ myo-inositol + phosphate  (intracellular)

807. MNXR37344_i, EC 3.1.3.25
   H2O + myo-inositol monophosphate ⇌ myo-inositol + phosphate  (intracellular)
   Genes: MetaCyc_GJ6Y_2034_MONOMER

808. MNXR58022_i, EC 3.1.3.25
   H2O + 1D-myo-inositol 6-phosphate(2-) ⇌ myo-inositol + phosphate  (intracellular)

809. MNXR62244_i, EC 3.1.3.25
   myo-inositol + phosphate ⇌ 1D-myo-inositol (5)-monophosphate + H2O  (intracellular)

810. MNXR48354_i, EC 5.4.99.12
   a tRNA pseudouridine38-40 ⇌ a tRNA uridine38-40  (intracellular)
   Genes: MetaCyc_GJ6Y_1162_MONOMER or MetaCyc_GJ6Y_1273_MONOMER or MetaCyc_GJ6Y_1675_MONOMER

811. MNXR2316_i, EC 6.3.3.2
   (6R)-5,10-methenyltetrahydrofolate + ADP + phosphate ⇌ (6S)-5-formyltetrahydrofolate(2-) + ATP  (intracellular)
   Genes: MetaCyc_GJ6Y_3735_MONOMER

812. MNXR63918_i, EC 3.1.2.-
   H2O + 3-trans,5-cis-tetradecadienoyl-CoA ⇌ H(+) + CoA + 3-trans,5-cis-tetradecadienoate  (intracellular)

813. MNXR63919_i
   3-trans,5-cis-tetradecadienoyl-CoA ⇌ 2-trans,5-cis-tetradecadienoyl-CoA  (intracellular)

814. MNXR24269_i
   H2O + 2-trans,5-cis-tetradecadienoyl-CoA ⇌ 3-hydroxy-5-cis-tetradecenoyl-CoA  (intracellular)
   Genes: MetaCyc_GJ6Y_820_MONOMER or MetaCyc_GJ6Y_1571_MONOMER or MetaCyc_GJ6Y_2954_MONOMER or MetaCyc_GJ6Y_2955_MONOMER or MetaCyc_GJ6Y_3850_MONOMER

815. MNXR19809_i, EC 3.2.1.99
   a (1->5)-α-L-arabinan oligosaccharide ⇌ an L-arabinan + H2O  (intracellular)
   Genes: MetaCyc_GJ6Y_2233_MONOMER

816. MNXR24216_i, EC 3.2.2.20
   3-methyladenine + a DNA containing a purinic site ⇌ a DNA with alkylated adenine + H2O  (intracellular)
   Genes: MetaCyc_GJ6Y_14_MONOMER

817. MNXR61714_i, EC 3.2.1.55
   H2O + a (1->5)-α-L-arabinan oligosaccharide ⇌ beta-L-arabinofuranose  (intracellular)
   Genes: MetaCyc_GJ6Y_2228_MONOMER or MetaCyc_GJ6Y_2231_MONOMER

818. MNXR23441_i
   6 H(+) + 5-hydroxy-6-methylpyridine-3,4-dicarboxylate ⇌ 5-formyl-3-hydroxy-2-methylpyidine-4-carboxylate + H2O  (intracellular)

819. MNXR23442_i
   H(+) + 4-pyridoxate ⇌ 5-formyl-3-hydroxy-2-methylpyidine-4-carboxylate  (intracellular)

820. MNXR61951_i, EC 2.4.1.-
   H(+) + dTDP + alpha-D-FucNAc4-(1->4)-beta-D-ManNAcA-(1->4)-D-GlcNAc-undecaprenyl diphosphate ⇌ beta-D-ManNAcA-(1->4)-alpha-D-GlcNAc-1-diphospho-ditrans,octacis-undecaprenol + dTDP-4-acetamido-4,6-dideoxy-D-galactose  (intracellular)

821. MNXR24228_i, EC 3.5.1.28
   GlcNAc-1,6-anhMurNAc-L-Ala-γ-D-Glu-DAP-D-Ala + H2O ⇌ N-acetyl-β-D-glucosamine(anhydrous)-N-acetylmuramate + L-alanyl-gamma-D-glutamyl-meso-diaminopimelate-D-alanine  (intracellular)
   Genes: MetaCyc_GJ6Y_3974_MONOMER or MetaCyc_GJ6Y_3824_MONOMER

822. MNXR63890_i, EC 3.2.1.52
   N-acetyl-beta-D-glucosamine + 1,6-anhydro-N-acetyl-beta-muramate ⇌ N-acetyl-β-D-glucosamine(anhydrous)-N-acetylmuramate + H2O  (intracellular)
   Genes: MetaCyc_GJ6Y_2020_MONOMER or MetaCyc_GJ6Y_3051_MONOMER or MetaCyc_GJ6Y_3316_MONOMER

823. MNXR1986_i, EC 3.1.2.2, 3.1.2.20
   H2O + myristoyl-CoA(4-) ⇌ H(+) + CoA + myristate  (intracellular)
   Genes: MetaCyc_GJ6Y_1583_MONOMER

824. MNXR56026_i, EC 6.3.2.-
   H(+) + UDP-N-acetylmuramoyl-L-alanyl-D-gamma-glutamyl-meso-2,6-diaminoheptanedioate(4-) + ADP + phosphate ⇌ ATP + UDP-N-acetyl-alpha-D-muramate + L-Ala-D-Glu-meso-A2pm  (intracellular)
   Genes: MetaCyc_GJ6Y_3633_MONOMER

825. MNXR1985_i, EC 2.3.1.16, 3.1.2.2, 3.1.2.20
   H2O + lauroyl-CoA(4-) ⇌ H(+) + CoA + laurate  (intracellular)

826. MNXR22368_i, EC 5.3.3.1
   3-oxo-24-ethyl-cholest-5-ene ⇌ 3-oxo-24-ethyl-cholest-4-ene  (intracellular)

827. MNXR61838_i, EC 5.99.1.3
   ATP + double-stranded DNA ⇌ a negatively supercoiled DNA + ADP + phosphate  (intracellular)
   Genes: MetaCyc_GJ6Y_2066_MONOMER or MetaCyc_GJ6Y_4_MONOMER or MetaCyc_GJ6Y_829_MONOMER or MetaCyc_GJ6Y_831_MONOMER or MetaCyc_GJ6Y_2135_MONOMER

828. MNXR20040_i, EC 5.99.1.2
   a negatively supercoiled DNA ⇌ a relaxed DNA  (intracellular)
   Genes: MetaCyc_GJ6Y_2066_MONOMER or MetaCyc_GJ6Y_1681_MONOMER or MetaCyc_GJ6Y_1932_MONOMER

829. MNXR22478_i, EC 3.2.1.1
   starch + H2O ⇌ a large-branched glucan  (intracellular)
   Genes: MetaCyc_GJ6Y_2389_MONOMER or MetaCyc_GJ6Y_2392_MONOMER or MetaCyc_GJ6Y_2393_MONOMER

830. MNXR61929_i, EC 4.1.99.3
   cyclobutadipyrimidine ⇌ DNA-Adjacent-Pyrimidines  (intracellular)
   Genes: MetaCyc_GJ6Y_1347_MONOMER

831. MNXR20312_i
   a protein with oxidized disulfide bonds ⇌ a protein with reduced sulfide groups  (intracellular)
   Genes: MetaCyc_GJ6Y_987_MONOMER or MetaCyc_GJ6Y_1691_MONOMER or MetaCyc_GJ6Y_1767_MONOMER or MetaCyc_GJ6Y_4077_MONOMER or MetaCyc_GJ6Y_4284_MONOMER

832. MNXR22554_i, EC 3.5.3.1
   H(+) + urea + L-canaline ⇌ L-canavanine + H2O  (intracellular)
   Genes: MetaCyc_GJ6Y_464_MONOMER

833. MNXR19655_i, EC 3.1.22.4
   DNA combined with exogenous DNA to form a recombinational junction ⇌ resolution of recombinational junction formation of two intact strands  (intracellular)
   Genes: MetaCyc_GJ6Y_2119_MONOMER

834. MNXR62124_i
   (S)-4,5-dihydroxypentane-2,3-dione ⇌ (2R,4S)-2-methyl-2,4-dihydroxydihydrofuran-3-one  (intracellular)

835. MNXR62125_i
   H2O + (2R,4S)-2-methyl-2,4-dihydroxydihydrofuran-3-one ⇌ (2R,4S)-2-methyltetrahydrofuran-2,3,3,4-tetrol  (intracellular)

836. MNXR9565_i, EC 1.14.11.34
   H(+) + H2O + guanidine + (S)-1-pyrroline-5-carboxylate ⇌ H(+) + N(omega)-hydroxyarginine  (intracellular)

837. MNXR20475_i, EC 2.7.1.95
   H(+) + a kanamycin-3-phosphate + ADP ⇌ kanamycins + ATP  (intracellular)
   Genes: MetaCyc_GJ6Y_374_MONOMER or MetaCyc_GJ6Y_2571_MONOMER or MetaCyc_GJ6Y_3418_MONOMER

838. MNXR20567_i, EC 2.7.1.59
   H(+) + N-acetyl-D-glucosamine 6-phosphate + ADP ⇌ N-acetyl-beta-D-glucosamine + ATP  (intracellular)
   Genes: MetaCyc_GJ6Y_3315_MONOMER

839. MNXR56429_i, EC 3.1.3.3
   H(+) + serine zwitterion + phosphate ⇌ H(+) + O-phosphonatooxyserine(2-) + H2O  (intracellular)
   Genes: MetaCyc_GJ6Y_1177_MONOMER

840. MNXR24096_i, EC 1.14.13.105
   H(+) + 3-isopropenyl-6-oxoheptanoate ⇌ 7-hydroxy-4-isopropenyl-7-methyloxepan-2-one  (intracellular)

841. Adenosine 3',5'-bisphosphate 3'-phosphohydrolase (MNXR965_i), EC 3.1.3.7
   H2O + adenosine 3',5'-bisphosphate ⇌ AMP + phosphate  (intracellular)
   Genes: MetaCyc_GJ6Y_2980_MONOMER or MetaCyc_GJ6Y_4218_MONOMER
   KEGG R00188

842. MNXR20792_i
   (S)-4,5-dihydroxypentane-2,3-dione ⇌ (2S,4S)-2-methyl-2,4-dihydroxydihydrofuran-3-one  (intracellular)

843. MNXR20794_i
   H2O + (2S,4S)-2-methyl-2,4-dihydroxydihydrofuran-3-one ⇌ (2S,4S)-2-methyl-2,3,3,4-tetrahydroxytetrahydrofuran  (intracellular)

844. MNXR63002_i
   2-Hydroxy-2,4-pentadienoate ⇌ (3Z)-2-oxopent-3-enoate  (intracellular)

845. MNXR24139_i, EC 3.2.2.23
   an AP(apurinic or apyrimidinic) site created by glycosylic bond cleavage ⇌ a damaged DNA (purine or pyrimidine)  (intracellular)
   Genes: MetaCyc_GJ6Y_4402_MONOMER

846. MNXR22398_i
   2,3-diketogulonate ⇌ 2-carboxy-L-xylonolactone  (intracellular)

847. MNXR22399_i
   H2O + 2-carboxy-L-xylonolactone ⇌ H(+) + 2-carboxy-L-threo-pentonate  (intracellular)

848. MNXR22400_i
   cyclic- 3,4-O-oxalyl-L-threonate ⇌ cyclic-2,3-O-oxalyl-L-threonate  (intracellular)

849. MNXR62122_i, EC 2.7.1.16
   H(+) + L-xylulose 5-phosphate(2-) + ADP ⇌ L(or D)-ribulose + ATP  (intracellular)
   Genes: MetaCyc_GJ6Y_2215_MONOMER

850. MNXR62606_i, EC 3.1.1.29
   H2O + Asn-tRNA(Asn) ⇌ 2 H(+) + L-asparagine zwitterion + tRNA(Asn)  (intracellular)
   Genes: MetaCyc_GJ6Y_1132_MONOMER

851. MNXR5448_i, EC 2.7.1.16
   H(+) + ADP + L-ribulose 5-phosphate(2-) ⇌ ATP + L-ribulose  (intracellular)

852. MNXR5440_i, EC 5.3.1.4
   L-ribulose ⇌ L-arabinopyranose  (intracellular)
   Genes: MetaCyc_GJ6Y_2217_MONOMER

853. MNXR61873_i, EC 3.1.1.29
   H2O + N-substituted aminoacyl-tRNA ⇌ an N-substituted amino acid + polynucleotide  (intracellular)
   Genes: MetaCyc_GJ6Y_1132_MONOMER

854. L-Leucyl-tRNA:protein leucyltransferase (MNXR59540_i), EC 2.3.2.6
   Leu-tRNA(Leu) + protein polypeptide chain ⇌ L-leucyl-protein + polynucleotide  (intracellular)
   Genes: MetaCyc_GJ6Y_1959_MONOMER
   KEGG R03813

855. MNXR63853_i
   polynucleotide ⇌ tRNA containing 5,6-dihydrouridine  (intracellular)
   Genes: MetaCyc_GJ6Y_817_MONOMER

856. MNXR19906_i, EC 3.4.21.88
   cleaved repressor LexA ⇌ repressor LexA  (intracellular)
   Genes: MetaCyc_GJ6Y_4242_MONOMER

857. MNXR62919_i, EC 3.1.3.27
   H2O + phosphatidylglycerophosphate (1-octadecenoyl(9Z), 2-palmitoyl) ⇌ phosphate + 1-18:1-2-16:0-phosphatidylglycerol  (intracellular)
   Genes: MetaCyc_GJ6Y_1249_MONOMER

858. RXN-14006
   S-methyl-5-thio-D-ribulose 1-phosphate(2-) ⇌ 1-methylthio-xylulose 5-phosphate: C6H11O7PS  (intracellular)

859. BIOMASS_REACTION
   glycine + L-tyrosine zwitterion + L-aspartate(1-) + L-lysinium(1+) + L-threonine zwitterion + L-isoleucine zwitterion + L-leucine zwitterion + L-valine zwitterion + L-argininium(1+) + L-asparagine zwitterion + glutamate(1-) + L-glutamine zwitterion + L-proline + L-histidine zwitterion + L-alanine zwitterion + L-serine + L-cysteine zwitterion + L-methionine zwitterion + L-phenylalanine + L-tryptophan zwitterion + AMP + GMP(3-) + CMP + UMP(2-) + dAMP + dGMP(2-) + dCMP(2-) + dTMP + glycogen + ATP → ADP + phosphate + biomass  (biomass)

860. MNXR61880_i, EC 2.3.2.8
   protein polypeptide chain + Arg-tRNA(Arg) ⇌ tRNA(Arg) + a [protein]-L-arginine  (intracellular)
   Genes: MetaCyc_GJ6Y_1958_MONOMER

861. MNXR20759_i, EC 5.3.2.5
   H(+) + 5-(methylsulfanyl)-2,3-dioxopentyl phosphate(2-) ⇌ 5-(methylsulfanyl)-2,3-dioxopentyl phosphate(2-)  (intracellular)
   Genes: MetaCyc_GJ6Y_92_MONOMER

862. MNXR20651_i, EC 2.7.4.1
   ATP + long chain polyphosphate ⇌ long chain polyphosphate + ADP  (intracellular)
   Genes: MetaCyc_GJ6Y_2545_MONOMER

863. MNXR20341_i, EC 3.6.1.11
   H2O + long chain polyphosphate ⇌ long chain polyphosphate + phosphate  (intracellular)
   Genes: MetaCyc_GJ6Y_1274_MONOMER

864. MNXR19827_i, EC 3.4.11.-, 3.4.11.2, 3.4.21.-
   polypeptide ⇌ 2 polypeptide  (intracellular)
   Genes: MetaCyc_GJ6Y_738_MONOMER or MetaCyc_GJ6Y_1982_MONOMER or MetaCyc_GJ6Y_3514_MONOMER

865. Phosphoprotein phosphohydrolase (MNXR59120_i), EC 3.1.3.16
   H2O + a phosphoprotein ⇌ protein polypeptide chain + phosphate  (intracellular)
   Genes: MetaCyc_GJ6Y_1618_MONOMER
   KEGG R00164

866. ATP:protein phosphotransferase (MNXR59119_i), EC 2.7.1.13, 2.7.11.1, 2.7.11.10, 2.7.11.11, 2.7.11.12, 2.7.11.13, 2.7.11.17, 2.7.11.21, 2.7.11.22, 2.7.11.24, 2.7.11.25, 2.7.11.30, 2.7.11.8, 2.7.11.9, 2.7.12.1, 2.7.12.2
   ATP + protein polypeptide chain ⇌ a phosphoprotein + ADP  (intracellular)
   Genes: MetaCyc_GJ6Y_667_MONOMER or MetaCyc_GJ6Y_2594_MONOMER or MetaCyc_GJ6Y_3844_MONOMER or MetaCyc_GJ6Y_4078_MONOMER or MetaCyc_GJ6Y_2983_MONOMER
   KEGG R00162

867. MNXR24798_i, EC 2.7.8.12
   a prenyl-P-P-GlcNAc-ManNAc-P-Gro-(P-Gro)n + CDP-glycerol(2-) ⇌ a prenyl-P-P-GlcNAc-ManNAc-P-Gro-(P-Gro)n + CMP  (intracellular)
   Genes: MetaCyc_GJ6Y_4412_MONOMER